O-Antigen nucleotide sugar biosynthesis - Helicobacter pylori oki112
KEGG pathway hpyc00541
Organism: Helicobacter pylori oki112 (Prokaryotes > Bacteria > Campylobacterota > Helicobacter)
The steps and any description are KEGG's general ones. This genome's genes are matched to them by orthology.
Class: Metabolism > Glycan biosynthesis and metabolism

CMP-Pse5Ac7Ac biosynthesis, UDP-GlcNAc => CMP-Pse5Ac7Ac (module M01007, complete in this genome):
Step 1: UDP-N-acetyl-alpha-D-glucosamine => UDP-2-acetamido-2,6-dideoxy-beta-L-arabino-hexos-4-ulose. UDP-N-acetyl-alpha-D-glucosamine <=> UDP-2-acetamido-2,6-dideoxy-beta-L-arabino-hexos-4-ulose + H2O (R09697, EC 4.2.1.115). Catalysed by UDP-N-acetylglucosamine 4,6-dehydratase: HPOKI112_02815.
Step 2: UDP-2-acetamido-2,6-dideoxy-beta-L-arabino-hexos-4-ulose => UDP-4-amino-4,6-dideoxy-N-acetyl-beta-L-altrosamine. UDP-4-amino-4,6-dideoxy-N-acetyl-beta-L-altrosamine + 2-Oxoglutarate <=> UDP-2-acetamido-2,6-dideoxy-beta-L-arabino-hexos-4-ulose + L-Glutamate (R09825, EC 2.6.1.92). Catalysed by UDP-4-amino-4,6-dideoxy-L-N-acetyl-beta-L-altrosamine transaminase: HPOKI112_05740.
Step 3: UDP-4-amino-4,6-dideoxy-N-acetyl-beta-L-altrosamine => UDP-2,4-bis(acetamido)-2,4,6-trideoxy-beta-L-altropyranose. UDP-4-amino-4,6-dideoxy-N-acetyl-beta-L-altrosamine + Acetyl-CoA <=> UDP-2,4-bis(acetamido)-2,4,6-trideoxy-beta-L-altropyranose + CoA (R09842, EC 2.3.1.202). Catalysed by UDP-4-amino-4,6-dideoxy-N-acetyl-beta-L-altrosamine N-acetyltransferase: HPOKI112_01935.
Step 4: UDP-2,4-bis(acetamido)-2,4,6-trideoxy-beta-L-altropyranose => 2,4-Bis(acetamido)-2,4,6-trideoxy-beta-L-altropyranose. UDP-2,4-bis(acetamido)-2,4,6-trideoxy-beta-L-altropyranose + H2O <=> 2,4-Bis(acetamido)-2,4,6-trideoxy-beta-L-altropyranose + UDP (R09834, EC 3.6.1.57). Catalysed by UDP-2,4-diacetamido-2,4,6-trideoxy-beta-L-altropyranose hydrolase: HPOKI112_01930.
Step 5: 2,4-Bis(acetamido)-2,4,6-trideoxy-beta-L-altropyranose => Pseudaminic acid. 2,4-Bis(acetamido)-2,4,6-trideoxy-beta-L-altropyranose + Phosphoenolpyruvate + H2O <=> Pseudaminic acid + Orthophosphate (R09841, EC 2.5.1.97). Catalysed by pseudaminic acid synthase: HPOKI112_01195.
Step 6: Pseudaminic acid => CMP-pseudaminic acid. Pseudaminic acid + CTP <=> CMP-pseudaminic acid + Diphosphate (R09843, EC 2.7.7.81). Catalysed by pseudaminic acid cytidylyltransferase: HPOKI112_01925.

GDP-L-Fuc biosynthesis, GDP-Man => GDP-L-Fuc (module M01016, complete in this genome):
Step 1: GDP-mannose => GDP-4-dehydro-6-deoxy-D-mannose. GDP-mannose <=> GDP-4-dehydro-6-deoxy-D-mannose + H2O (R00888, EC 4.2.1.47). Catalysed by GDPmannose 4,6-dehydratase: HPOKI112_00245.
Step 2: GDP-4-dehydro-6-deoxy-D-mannose => GDP-L-fucose. GDP-L-fucose + NADP+ <=> GDP-4-dehydro-6-deoxy-D-mannose + NADPH + H+ (R05692, EC 1.1.1.271). Catalysed by GDP-L-fucose synthase: HPOKI112_00250.

Further reactions:
* UDP-N-acetyl-2-amino-2-deoxy-D-glucuronate => UDP-2-acetamido-2-deoxy-alpha-D-ribo-hex-3-uluronate. UDP-N-acetyl-2-amino-2-deoxy-D-glucuronate + NAD+ <=> UDP-2-acetamido-2-deoxy-alpha-D-ribo-hex-3-uluronate + NADH + H+ (R10140, EC 1.1.1.335). Catalysed by UDP-N-acetyl-2-amino-2-deoxyglucuronate dehydrogenase: HPOKI112_03660.
* D-Mannose 1-phosphate <=> GDP-mannose. GTP + D-Mannose 1-phosphate <=> Diphosphate + GDP-mannose (R00885, EC 2.7.7.13). Catalysed by mannose-1-phosphate guanylyltransferase: HPOKI112_00240.
* D-Glucose 1-phosphate <=> UDP-glucose. UTP + D-Glucose 1-phosphate <=> Diphosphate + UDP-glucose (R00289, EC 2.7.7.9). Catalysed by UTP--glucose-1-phosphate uridylyltransferase: HPOKI112_03810.
* N-Acetyl-alpha-D-glucosamine 1-phosphate => UDP-N-acetyl-alpha-D-glucosamine. UTP + N-Acetyl-alpha-D-glucosamine 1-phosphate <=> Diphosphate + UDP-N-acetyl-alpha-D-glucosamine (R00416, EC 2.7.7.23). Catalysed by bifunctional UDP-N-acetylglucosamine pyrophosphorylase / glucosamine-1-phosphate N-acetyltransferase: glmU (HPOKI112_03630).

Other genes on the map:
* HPOKI112_05770: UDP-galactose-4-epimerase [K01784; EC 5.1.3.2]

Modules complete in this genome:
* CMP-KDO biosynthesis, ribulose-5P => CMP-KDO (M00063)
* ADP-LDmanHep biosynthesis, sedoheptulose-7P => ADP-LDmanHep (M00064)
* GDP-L-Fuc biosynthesis, GDP-Man => GDP-L-Fuc (M01016)
* CMP-Pse5Ac7Ac biosynthesis, UDP-GlcNAc => CMP-Pse5Ac7Ac (M01007)
